Oxidative phosphorylation - Brucella abortus S19
KEGG pathway bmc00190
Organism: Brucella abortus S19 (Prokaryotes > Bacteria > Alphaproteobacteria > Brucella)
The steps and any description are KEGG's general ones. This genome's genes are matched to them by orthology.
Class: Metabolism > Energy metabolism

[Reactions]
Ubiquinone + NADH + H+ => Ubiquinol + NAD+. Ubiquinone + NADH + H+ + 4 H+ <=> Ubiquinol + NAD+ + 4 H+ (R11945, EC 7.1.1.2). Catalysed by NADH-quinone oxidoreductase subunit A: BAbS19_I07660; NADH-quinone oxidoreductase subunit B: BAbS19_I07670; NADH-quinone oxidoreductase subunit C: BAbS19_I07680.

[Modules complete in this genome]
Cytochrome c oxidase, cbb3-type (M00156)
Cytochrome bd ubiquinol oxidase (M00153)
NADH:quinone oxidoreductase, prokaryotes (M00144)
Succinate dehydrogenase, prokaryotes (M00149)
Cytochrome bc1 complex respiratory unit (M00151)
Cytochrome c oxidase, prokaryotes (M00155)
F-type ATPase, prokaryotes and chloroplasts (M00157)
